Methionine Metabolism in Bacteroides sp.
Subsystem of Bacteroides sp. 2_1_22 (cgj-tang/MAMBO_MCMC_run), a genome-scale metabolic model of Bacteroides sp.. It holds 6 reactions and 6 genes.
The model file names no subsystems; reactions are grouped by the subsystem or pathway that their identifiers have in BiGG, VMH, KEGG or MetaCyc, so a group may be only a fragment of its pathway.

1. O-acetylhomoserine (thiol)-lyase (AHSERL2), EC 2.5.1.49
   O-Acetyl-L-homoserine + Hydrogen sulfide -> acetate + H+ + L-homocysteine  (cytosol)
   Genes: 469588.3.peg.1227 [g81] or 469588.3.peg.1778 [g82]

2. cystathionine beta-synthase (CYSTS), EC 4.2.1.22
   L-homocysteine + L-serine -> L-cystathionine + H2O  (cytosol)

3. cystathionine g-lyase (CYSTGL), EC 4.4.1.1
   L-cystathionine + H2O -> 2-Oxobutanoate + L-cysteine + Ammonium  (cytosol)

4. homoserine O-succinyltransferase (HSST), EC 2.3.1.46
   L-homoserine + Succinyl-CoA -> CoA + O-Succinyl-L-homoserine  (cytosol)
   Genes: 0000000.0.peg.4660 [g400]

5. O-succinylhomoserine lyase (H2S), irreversible (SHSL2), EC 4.2.99.9
   Hydrogen sulfide + O-Succinyl-L-homoserine -> H+ + L-homocysteine + Succinate  (cytosol)
   Genes: 0000000.0.peg.1227 [g662] or 0000000.0.peg.1778 [g663]

6. methionine adenosyltransferase (METAT), EC 1.1.1.40
   ATP + H2O + L-methionine -> S-Adenosyl-L-methionine + phosphate + Diphosphate  (cytosol)
   Genes: 0000000.0.peg.425 [g485]

Genes: 469588.3.peg.1227, 469588.3.peg.1778, 0000000.0.peg.4660, 0000000.0.peg.425, 0000000.0.peg.1227, 0000000.0.peg.1778